1196178.3 (emmamglass/PATHGENN): Thiamine metabolism
Organism: Listeria monocytogenes serotype 1/2a str. 98-2035
10 reactions and 12 genes.
The model file names no subsystems; reactions are grouped by the subsystem or pathway that their identifiers have in BiGG, VMH, KEGG or MetaCyc, so a group may be only a fragment of its pathway.
Gene identifiers with a prefix, such as lmn:LM5578_0355, appear to be sequence matches in KEGG and can belong to other species.

1. Hydroxymethylpyrimidine Kinase (Phosphorylating) (rxn28046_c), EC 2.7.1.49
   Toxopyrimidine + ATP <=> ADP + H+ + 4-Amino-5-phosphomethyl-2-methylpyrimidine  (cytosol)
   Genes: lmn:LM5578_0355

2. Hydroxymethylpyrimidine Phosphokinase (rxn28109_c), EC 2.7.4.7
   4-Amino-5-phosphomethyl-2-methylpyrimidine + ATP <=> 4-Amino-2-methyl-5-diphosphomethylpyrimidine + ADP  (cytosol)
   Genes: lmn:LM5578_0355

3. Tmp-Ppase (rxn29006_c), EC 2.5.1.3
   H+ + 4-Methyl-5--2-phosphoethyl-thiazole + 4-Amino-2-methyl-5-diphosphomethylpyrimidine <=> PPi + Thiamine phosphate  (cytosol)
   Genes: lmn:LM5578_0356

4. Rxnqt-4191.D (rxn33098_c), EC 3.1.3.-, 3.1.3.100, 3.1.3.2
   Thiamine phosphate + H2O => Thiamin + Phosphate + H+  (cytosol)
   Genes: lmo:lmo1819 or psuu:Psuf_007680 or llm:llmg_1854 or lmn:LM5578_1471 or ach:Achl_0061

5. Thiamine Pyrophosphokinase (rxn32226_c), EC 2.7.6.2
   ATP + Thiamin <=> AMP + TPP + H+  (cytosol)
   Genes: lmn:LM5578_2019

6. Thiamin Diphosphate Phosphohydrolase (rxn31790_c), EC 3.6.1.15
   TPP + H2O <=> Phosphate + H+ + Thiamine phosphate  (cytosol)
   Genes: lmo:lmo1819 or psuu:Psuf_007680 or lmn:LM5578_1471 or ach:Achl_0061

7. ATP:thiamine phosphotransferase (rxn01538_c), EC 2.7.1.89
   ADP + Thiamine phosphate => ATP + Thiamin  (cytosol)
   Genes: mthd:A3224_15630

8. 1-Deoxy-D-Xylulose-5-Phosphate Synthase (rxn27845_c), EC 2.2.1.7
   Pyruvate + H+ + Glyceraldehyde3-phosphate => 1-deoxy-D-xylulose5-phosphate + CO2  (cytosol)
   Genes: lmo:lmo1365

9. Hydroxyethylthiazole Kinase (rxn31983_c), EC 2.7.1.50
   4-Methyl-5--2-hydroxyethyl-thiazole + ATP <=> 4-Methyl-5--2-phosphoethyl-thiazole + ADP + H+  (cytosol)
   Genes: lmn:LM5578_0354

10. Thiamin Hydrolase (rxn32104_c), EC 3.5.99.2
   Toxopyrimidine + 4-Methyl-5--2-hydroxyethyl-thiazole => H2O + Thiamin  (cytosol)
   Genes: lmn:LM5578_0353

Genes: lmo:lmo1819, psuu:Psuf_007680, llm:llmg_1854, lmn:LM5578_1471, ach:Achl_0061, lmn:LM5578_0355, lmo:lmo1365, lmn:LM5578_2019, lmn:LM5578_0354, lmn:LM5578_0356, lmn:LM5578_0353, mthd:A3224_15630